iSG_2 (TrinhLab/ctherm-gem): Nucleotide Salvage Pathway
Organism: an organism or community that the file does not name
58 reactions and 25 genes.
The model file names no subsystems; reactions are grouped by the subsystem or pathway that their identifiers have in BiGG, VMH, KEGG or MetaCyc, so a group may be only a fragment of its pathway.

reaction | equation | compartment | EC | gene rule | PMID
ADK1: Adenylate kinase | AMP + ATP -> 2 ADP | cytosol | 2.7.4.3 | CLO1313_RS02365 | -
ADPRDP: ADPribose diphosphatase | ADPribose + H2O -> AMP + 2 H+ + Alpha-D-Ribose 5-phosphate | cytosol | 3.6.1.13 | CLO1313_RS07815 | -
ADPT: Adenine phosphoribosyltransferase | AMP + Diphosphate -> Adenine + 5-Phospho-alpha-D-ribose 1-diphosphate | cytosol | 2.4.2.7, 2.4.2.8 | CLO1313_RS04650 | -
PUNP1: Purine-nucleoside phosphorylase (Adenosine) | Adenosine + Phosphate <-> Adenine + Alpha-D-Ribose 1-phosphate | cytosol | 2.4.2.1 | CLO1313_RS05375 or deoD | -
PUNP2: Purine-nucleoside phosphorylase (Deoxyadenosine) | Deoxyadenosine + Phosphate <-> 2-Deoxy-D-ribose 1-phosphate + Adenine | cytosol | 2.4.2.1 | CLO1313_RS05375 or deoD | -
DURIPP: Deoxyuridine phosphorylase | Deoxyuridine + Phosphate <-> 2-Deoxy-D-ribose 1-phosphate + Uracil | cytosol | 2.4.2.1, 2.4.2.2, 2.4.2.3 | CLO1313_RS05375 or deoD | -
PUNP4: Purine-nucleoside phosphorylase (Deoxyguanosine) | Deoxyguanosine + Phosphate <-> 2-Deoxy-D-ribose 1-phosphate + Guanine | cytosol | 2.4.2.1, 2.4.2.4 | CLO1313_RS05375 or deoD | -
PUNP6: Purine-nucleoside phosphorylase (Deoxyinosine) | Deoxyinosine + Phosphate <-> 2-Deoxy-D-ribose 1-phosphate + Hypoxanthine | cytosol | 2.4.2.1, 2.4.2.4 | CLO1313_RS05375 or deoD | -
PUNP5: Purine-nucleoside phosphorylase (Inosine) | Inosine + Phosphate <-> Hypoxanthine + Alpha-D-Ribose 1-phosphate | cytosol | 2.4.2.1, 2.4.2.15 | CLO1313_RS05375 or deoD | -
PUNP3: Purine-nucleoside phosphorylase (Guanosine) | Guanosine + Phosphate <-> Guanine + Alpha-D-Ribose 1-phosphate | cytosol | 2.4.2.1, 2.4.2.15 | CLO1313_RS05375 or deoD | -
PUNP7: Purine-nucleoside phosphorylase (Xanthosine) | Phosphate + Xanthosine <-> Alpha-D-Ribose 1-phosphate + Xanthine | cytosol | 2.4.2.-, 2.4.2.1 | CLO1313_RS05375 or deoD | -
UPPRT: Uracil phosphoribosyltransferase | 5-Phospho-alpha-D-ribose 1-diphosphate + Uracil -> Diphosphate + UMP | cytosol | 2.4.2.9 | CLO1313_RS00955 or CLO1313_RS06410 | -
NTD2: 5'-nucleotidase (UMP) | H2O + UMP -> Phosphate + Uridine | cytosol | 3.1.3.5 | CLO1313_RS15375 | -
URIK1: Uridine kinase  ATPUridine | ATP + Uridine -> ADP + H+ + UMP | cytosol | 2.7.1.213, 2.7.1.48 | CLO1313_RS09560 | -
UMPK: UMP kinase | ATP + UMP -> ADP + UDP | cytosol | 2.7.4.14, 2.7.4.22, 2.7.4.4 | CLO1313_RS07635 or CLO1313_RS06160 | -
URIK2: Uridine kinase (GTP:Uridine) | GTP + Uridine -> GDP + UMP | cytosol | 2.7.1.48 | CLO1313_RS09560 | -
ATPHs: ATP amine hydrolysis (spontaneous) | ATP + H2O -> ITP + Ammonia | cytosol | 3.5.4.17, 3.5.4.18 | - | -
NTPP9: Nucleoside triphosphate pyrophosphorylase (itp) | H2O + ITP -> H+ + IMP + Diphosphate | cytosol | 3.6.1.-, 3.6.1.8, 3.6.1.9 | CLO1313_RS01245 or CLO1313_RS10355 or CLO1313_RS00435 | -
NTD11: 5'-nucleotidase (IMP) | H2O + IMP -> Inosine + Phosphate | cytosol | 3.1.3.5, 3.1.3.99 | CLO1313_RS15375 | -
CYTD: Cytidine deaminase | Cytidine + H2O + H+ -> Ammonia + Uridine | cytosol | 3.5.4.5 | CLO1313_RS11915 or cdd | -
CYTDK1: ATP:cytidine 5'-phosphotransferase | ATP + Cytidine -> ADP + CMP + H+ | cytosol | 2.7.1.213, 2.7.1.48 | CLO1313_RS09560 | -
CYTDK2: Cytidine kinase (GTP) | Cytidine + GTP <-> CMP + GDP + H+ | cytosol | 2.7.1.213, 2.7.1.48 | CLO1313_RS09560 | -
CYTK1: Cytidylate kinase (CMP) | ATP + CMP -> ADP + CDP | cytosol | 2.7.4.14, 2.7.4.25 | CLO1313_RS07635 | -
NDPK3: Nucleoside-diphosphate kinase (ATP:CDP) | ATP + CDP -> ADP + CTP | cytosol | 2.7.4.6 | CLO1313_RS07615 | -
RNTR3: Ribonucleoside triphosphate reductase  CTP | CTP + Reduced thioredoxin -> DCTP + H2O + Oxidized thioredoxin | cytosol | 1.17.4.2 | CLO1313_RS07975 | -
DCTPD: DCTP deaminase | DCTP + H2O + H+ <-> DUTP + Ammonia | cytosol | 3.5.4.13 | dcd | -
DUTPDP: DUTP diphosphatase | DUTP + H2O -> DUMP + H+ + Diphosphate | cytosol | 3.6.1.-, 3.6.1.23, 3.6.1.9 | CLO1313_RS01245 | -
TMDS: Thymidylate synthase | DUMP + 5,10-Methylenetetrahydrofolate -> 7,8-Dihydrofolate + DTMP | cytosol | 2.1.1.45 | thyA | -
DTMPK: DTMP kinase | ATP + DTMP -> ADP + DTDP | cytosol | 2.7.4.12, 2.7.4.13, 2.7.4.9 | CLO1313_RS14050 | -
NDPK4: Nucleoside-diphosphate kinase (ATP:dTDP) | ATP + DTDP -> ADP + DTTP | cytosol | 2.7.4.6 | CLO1313_RS07615 | -
NTD5: 5'-nucleotidase (dTMP) | DTMP + H2O -> Phosphate + Thymidine | cytosol | 3.1.3.35, 3.1.3.5, 3.1.3.89 | CLO1313_RS15375 | -
RNDR3: Ribonucleoside-diphosphate reductase (CDP) | CDP + Reduced thioredoxin -> DCDP + H2O + Oxidized thioredoxin | cytosol | 1.17.4.1 | CLO1313_RS11040 | -
NDPK7: ATP:dCDP phosphotransferase | ATP + DCDP -> ADP + DCTP | cytosol | 2.7.4.6 | CLO1313_RS07615 | -
DADK: Deoxyadenylate kinase | ATP + DAMP -> ADP + DADP | cytosol | 2.7.4.11, 2.7.4.13, 2.7.4.3 | CLO1313_RS02365 | -
NDPK8: Nucleoside-diphosphate kinase | ATP + DADP -> ADP + DATP | cytosol | 2.7.4.6 | CLO1313_RS07615 | -
NDPK1: Nucleoside-diphosphate kinase (ATP:GDP) | ATP + GDP <-> ADP + GTP | cytosol | 2.7.4.6 | CLO1313_RS07615 | -
NDPK2: Nucleoside-diphosphate kinase (ATP:UDP) | ATP + UDP -> ADP + UTP | cytosol | 2.7.4.6 | CLO1313_RS07615 | -
RNTR4: Ribonucleoside triphosphate reductase  UTP | Reduced thioredoxin + UTP -> DUTP + H2O + Oxidized thioredoxin | cytosol | 1.17.4.2 | CLO1313_RS07975 | -
NTD3pp: 5'-nucleotidase (dCMP) | DCMP + H2O -> Deoxycytidine + Phosphate | cytosol | 3.1.3.5, 3.1.3.89 | CLO1313_RS15375 | -
DCYTD: Deoxycytidine deaminase | Deoxycytidine + H2O + H+ -> Deoxyuridine + Ammonia | cytosol | 3.5.4.5 | CLO1313_RS11915 or cdd | -
NTD6: 5'-nucleotidase (dAMP) | DAMP + H2O -> Deoxyadenosine + Phosphate | cytosol | 3.1.3.5, 3.1.3.89 | CLO1313_RS15375 | -
NTD7: 5'-nucleotidase (AMP) | AMP + H2O -> Adenosine + Phosphate | cytosol | 3.1.3.5 | CLO1313_RS15375 | -
NTPP10: Nucleoside triphosphate pyrophosphorylase (ditp) | DITP(4-) + H2O -> DIMP + H+ + Diphosphate | cytosol | 3.6.1.-, 3.6.1.66 | CLO1313_RS01245 or CLO1313_RS10355 or CLO1313_RS00435 | -
NTPP11: Nucleoside triphosphate pyrophosphorylase (xtp) | H2O + XTP -> H+ + Diphosphate + Xanthosine 5'-phosphate | cytosol | 3.6.1.-, 3.6.1.66 | CLO1313_RS01245 | -
NTD10: 5'-nucleotidase (XMP) | H2O + Xanthosine 5'-phosphate -> Phosphate + Xanthosine | cytosol | 3.1.3.5 | CLO1313_RS15375 | -
NTPP2: Nucleoside triphosphate pyrophosphorylase (gtp) | GTP + H2O -> GMP + H+ + Diphosphate | cytosol | 3.6.1.-, 3.6.1.8, 3.6.1.9 | CLO1313_RS01245 or CLO1313_RS10355 or CLO1313_RS00435 | -
GK1: Guanylate kinase (GMP:ATP) | ATP + GMP <-> ADP + GDP | cytosol | 2.7.4.8 | CLO1313_RS04815 | -
RNDR1n: Ribonucleoside diphosphate reductase  nuclear | ADP + Reduced thioredoxin -> DADP + H2O + Oxidized thioredoxin | cytosol | 1.17.4.1 | CLO1313_RS11040 | -
RNDR2: Ribonucleoside-diphosphate reductase (GDP) | GDP + Reduced thioredoxin -> DGDP + H2O + Oxidized thioredoxin | cytosol | 1.17.4.1 | CLO1313_RS11040 | -
NDPK5: Nucleoside-diphosphate kinase (ATP:dGDP) | ATP + DGDP -> ADP + DGTP | cytosol | 2.7.4.6 | CLO1313_RS07615 | -
NTPP1: Nucleoside triphosphate pyrophosphorylase (dgtp) | DGTP + H2O -> DGMP + H+ + Diphosphate | cytosol | 3.6.1.-, 3.6.1.19, 3.6.1.9 | CLO1313_RS01245 | -
DGK1: Deoxyguanylate kinase (dGMP:ATP) | ATP + DGMP -> ADP + DGDP | cytosol | 2.7.4.12, 2.7.4.13, 2.7.4.8 | CLO1313_RS04815 | -
NTD8: 5'-nucleotidase (dGMP) | DGMP + H2O -> Deoxyguanosine + Phosphate | cytosol | 3.1.3.5, 3.1.3.89 | CLO1313_RS15375 | -
NTPTP1: Nucleoside triphosphate tripolyhydrolase | DGTP + H2O -> Deoxyguanosine + Inorganic triphosphate | cytosol | 3.1.5.1 | CLO1313_RS06700 or CLO1313_RS14215 | -
RNDR4n: Ribonucleoside diphosphate reductase  UDP   nuclear | Reduced thioredoxin + UDP -> DUDP + H2O + Oxidized thioredoxin | cytosol | 1.17.4.1 | CLO1313_RS11040 | -
NDPK6: Nucleoside-diphosphate kinase (ATP:dUDP) | ATP + DUDP -> ADP + DUTP | cytosol | 2.7.4.6 | CLO1313_RS07615 | -
RNTR1: Ribonucleoside triphosphate reductase  ATP | ATP + Reduced thioredoxin -> DATP + H2O + Oxidized thioredoxin | cytosol | 1.17.4.2 | CLO1313_RS07975 | -
RNTR2: Ribonucleoside triphosphate reductase  GTP | GTP + Reduced thioredoxin -> DGTP + H2O + Oxidized thioredoxin | cytosol | 1.17.4.2 | CLO1313_RS07975 | -

Genes: CLO1313_RS02365, CLO1313_RS07815, CLO1313_RS04650, CLO1313_RS11915, cdd, CLO1313_RS09560, CLO1313_RS07635, dcd, CLO1313_RS04815, CLO1313_RS14050, CLO1313_RS05375, deoD, CLO1313_RS01245, CLO1313_RS07615, CLO1313_RS15375, CLO1313_RS10355, CLO1313_RS00435, CLO1313_RS06700, CLO1313_RS14215, CLO1313_RS11040, CLO1313_RS07975, thyA, CLO1313_RS06160, CLO1313_RS00955, CLO1313_RS06410